One subsystem of YL45 (AGStecher/OMM12-Resource), a genome-scale metabolic model of Turicimonas muris: 4 reactions and 2 genes.

reaction | equation | compartment | EC | gene rule | PMID
Glycerol:NAD+ oxidoreductase | NAD + Glycerol <=> H+ + NADH + D-Glyceraldehyde | cytosol | 1.1.1.21, 1.1.1.139 | QQQ97131_1 | -
L-Leucine:2-oxoglutarate aminotransferase | 2-Oxoglutarate + L-Leucine <=> L-Glutamate + 4MOP | cytosol | 2.6.1.42 | QQQ97369_1 | -
L-Valine:2-oxoglutarate aminotransferase | 2-Oxoglutarate + L-Valine <=> L-Glutamate + 3-Methyl-2-oxobutanoate | cytosol | 2.6.1.42 | QQQ97369_1 | -
L-Isoleucine:2-oxoglutarate aminotransferase | 2-Oxoglutarate + L-Isoleucine <=> L-Glutamate + 3MOP | cytosol | 2.6.1.42 | QQQ97369_1 | -

Genes: QQQ97131_1, QQQ97369_1

Subsystem: L-isoleucine degradation II